Histidine metabolism in Bacillus megaterium NBRC 15308 ATCC 14581
Subsystem of EMBL GEMs Bacillus megaterium NBRC 15308 ATCC 14581, a genome-scale metabolic model of Bacillus megaterium NBRC 15308 ATCC 14581. It holds 11 reactions and 12 genes.
The model file names no subsystems; reactions are grouped by the subsystem or pathway that their identifiers have in BiGG, VMH, KEGG or MetaCyc, so a group may be only a fragment of its pathway.

1. Allantoate amidinohydrolase  reversible, EC 3.5.3.4
   Allantoate + H2O ⇌ (-)-Ureidoglycolate + Urea  (cytosol)
   Genes: WP_034650806.1

2. Histidinol-phosphatase, EC 3.1.3.15
   H2O + L-Histidinol phosphate → L-Histidinol + Phosphate  (cytosol)
   Genes: hisJ or EQG57_RS05620 or EQG57_RS28810

3. Histidinol dehydrogenase, EC 1.1.1.23
   H2O + L-Histidinol + 2 NAD+ → 3 H+ + L-Histidine + 2 NADH  (cytosol)
   Genes: hisD or hisD

4. Histidase r, EC 4.3.1.3
   L-Histidine → Ammonium + Urocanate  (cytosol)
   Genes: hutH

5. Urocanase, EC 4.2.1.49
   H2O + Urocanate → 4-Imidazolone-5-propanoate  (cytosol)
   Genes: hutU

6. Imidazolonepropionase, EC 3.5.2.7
   H2O + 4-Imidazolone-5-propanoate → H+ + N-Formimidoyl-L-glutamate  (cytosol)
   Genes: hutI

7. Imidazoleglycerol-phosphate dehydratase, EC 4.2.1.19
   D-erythro-1-(Imidazol-4-yl)glycerol 3-phosphate → H2O + 3-(Imidazol-4-yl)-2-oxopropyl phosphate  (cytosol)
   Genes: EQG57_RS28810

8. 1-(5-phosphoribosyl)-5-[(5-phosphoribosylamino)methylideneamino)imidazole-4-carboxamide isomerase, EC 5.3.1.16
   1-(5-Phosphoribosyl)-5-[(5-phosphoribosylamino)methylideneamino]imidazole-4-carboxamide ⇌ 5-[(5-phospho-1-deoxyribulos-1-ylamino)methylideneamino]-1-(5-phosphoribosyl)imidazole-4-carboxamide  (cytosol)
   Genes: hisA

9. Phosphoribosylpyrophosphate synthetase, EC 2.7.6.1
   ATP + Alpha-D-Ribose 5-phosphate ⇌ AMP + H+ + 5-Phospho-alpha-D-ribose 1-diphosphate  (cytosol)
   Genes: EQG57_RS00340

10. ATP phosphoribosyltransferase, EC 2.4.2.17
   ATP + 5-Phospho-alpha-D-ribose 1-diphosphate → Diphosphate + 1-(5-Phosphoribosyl)-ATP  (cytosol)
   Genes: hisG

11. Phosphoribosyl-ATP pyrophosphatase, EC 3.6.1.31
   H2O + 1-(5-Phosphoribosyl)-ATP → H+ + Diphosphate + 1-(5-Phosphoribosyl)-AMP  (cytosol)
   Genes: hisIE